. (ModelSEED/MicrobiomeNotebooks), a genome-scale metabolic model of an organism or community that the file does not name: subsystems with one or two reactions
The model file names no subsystems; reactions are grouped by the subsystem or pathway that their identifiers have in BiGG, VMH, KEGG or MetaCyc, so a group may be only a fragment of its pathway.

- NAD + (R)-1,2-Propanediol <=> NADH + H+ + D-Lactaldehyde in the cytosol. (R)-Propane-1,2-diol:NAD+ oxidoreductase (EC 1.1.1.77), encoded by BGDBBA_02125.
Subsystem: methylglyoxal degradation VI

- H2O + Isochorismate => Pyruvate + 2,3-Dihydroxy-2,3-dihydrobenzoate in the cytosol. Isochorismate pyruvate-hydrolase (EC 3.3.2.1), encoded by BGDBBA_08325.
Subsystem: Biosynthesis of siderophore group nonribosomal peptides

- S-Ribosylhomocysteine => Homocysteine + 4-5-dihydroxy-2-3-pentanedione in the cytosol. S-ribosylhomocysteine lyase (EC 4.4.1.21), encoded by BGDBBA_10180.
Subsystem: S-adenosyl-L-methionine cycle I

- H2O + 2 NAD + UDP-glucose <=> 2 NADH + 3 H+ + UDPglucuronate in the cytosol. UDP-glucose:NAD+ 6-oxidoreductase (EC 1.1.1.22), encoded by BGDBBA_10820.
Subsystem: Pentose and glucuronate interconversions

- H2O + PPi => 2 Phosphate + H+ in the cytosol. diphosphate phosphohydrolase (EC 3.6.1.1), encoded by BGDBBA_08625.
Subsystem: (aminomethyl)phosphonate degradation

- Pyruvate + L-Aspartate4-semialdehyde => 2 H2O + H+ + Dihydrodipicolinate in the cytosol. L-Aspartate-4-semialdehyde hydro-lyase (adding pyruvate and cyclizing) (EC 4.2.1.52), encoded by BGDBBA_11310.
Subsystem: L-lysine biosynthesis I

- Sedoheptulose 1,7-bisphosphate <=> Glycerone-phosphate + D-Erythrose4-phosphate in the cytosol. Sedoheptulose 1,7-bisphosphate D-glyceraldehyde-3-phosphate-lyase (EC 4.1.2.-, 4.1.2.13), encoded by BGDBBA_02345.
- D-fructose-6-phosphate + Glyceraldehyde3-phosphate <=> D-Xylulose5-phosphate + D-Erythrose4-phosphate in the cytosol. D-Fructose 6-phosphate:D-glyceraldehyde-3-phosphate glycolaldehyde transferase (EC 2.2.1.1), encoded by BGDBBA_12585 or BGDBBA_12590 or BGDBBA_12585 or BGDBBA_12590.
Subsystem: Carbon fixation in photosynthetic organisms

- ATP + BIOT => PPi + Biotinyl-5-AMP in the cytosol. Biotin:CoA ligase (AMP-forming) (EC 6.2.1.11, 6.3.4.10, 6.3.4.11), encoded by BGDBBA_11210.
- Biotinyl-5-AMP + Apo-[carboxylase] <=> AMP + H+ + Holo-[carboxylase] in the cytosol. Biotinyl-5'-AMP:apo-[carboxylase] ligase (AMP-forming) (EC 6.3.4.10, 6.3.4.11, 6.3.4.15), encoded by BGDBBA_11210.
Subsystem: Biotin metabolism

- H2O + GTP => Formate + H+ + 7,8-Dihydroneopterin 3'-triphosphate in the cytosol. GTP 7,8-8,9-dihydrolase (EC 3.5.4.16), encoded by BGDBBA_11260.
Subsystem: superpathway of chorismate metabolism

- gamma-Glutamylcysteine => L-Cysteine + 5-Oxoproline in the cytosol. (5-L-Glutamyl)-L-amino-acid 5-glutamyltransferase (cyclizing) (EC 2.3.2.4), encoded by BGDBBA_03320.
- H2O + Cys-Gly <=> Glycine + L-Cysteine in the cytosol. L-cysteinylglycine dipeptidase (EC 3.4.11.1, 3.4.11.2, 3.4.11.23), encoded by BGDBBA_10395 or BGDBBA_02010.
Subsystem: Glutathione metabolism

- ATP + fructoselysine => ADP + Fructoselysine 6-phosphate in the cytosol. rxn11510 (EC 2.7.1.-, 2.7.1.218), encoded by BGDBBA_08285.
Subsystem: fructoselysine and psicoselysine degradation

- Isopentenyldiphosphate + Farnesyldiphosphate => PPi + H+ + trans,trans,cis-Geranylgeranyl diphosphate in the cytosol. Farnesyl diphosphate:Isopentenyl diphosphate farnesyl cistransferase (EC 2.5.1.-), encoded by BGDBBA_08130.
Subsystem: rubber biosynthesis

- NADH + H+ + Crotonyl-CoA => NAD + Butyryl-CoA in the cytosol. Butanoyl-CoA:(acceptor) 2,3-oxidoreductase (EC 1.3.1.44, 1.3.8.1), encoded by BGDBBA_01270.
- 2-Oxo-6-aminocaproate => H2O + H+ + delta1-Piperideine-2-carboxylate in the cytosol. 6-Amino-2-oxohexanoate cyclation, no gene assigned.
Subsystem: Lysine degradation

- Phosphoenolpyruvate + Glycerone <=> Pyruvate + Glycerone-phosphate in the cytosol. Phosphoenolpyruvate:glycerone phosphotransferase (EC 2.7.1.121), encoded by BGDBBA_04410 or BGDBBA_11350.
Subsystem: glycerol degradation V

- L-Alanine <=> D-Alanine in the cytosol. alanine racemase (EC 5.1.1.1), encoded by BGDBBA_06370 or BGDBBA_07040.
- ATP + 2 D-Alanine => ADP + Phosphate + H+ + Ala-Ala in the cytosol. D-AlanineD-Alanine ligase (ADP-forming) (EC 6.3.2.4), encoded by BGDBBA_01430.
Subsystem: D-Alanine metabolism

- D-Lactate + Ubiquinone-8 => Pyruvate + Ubiquinol-8 in the cytosol. D-lactate dehydrogenase (EC 1.1.-.-, 1.1.2.4, 1.1.5.-), encoded by BGDBBA_00120.
Subsystem: superpathway of methylglyoxal degradation

- NADH + H+ + Ubiquinone-8 => NAD + Ubiquinol-8 in the cytosol. dihydronicotinamide adenine dinucleotide-coenzyme Q reductase (EC 1.6.5.2, 1.6.5.3, 1.6.5.9), encoded by BGDBBA_13045.
Subsystem: aerobic respiration I (cytochrome c)

- Isopentenyldiphosphate + Geranylgeranyl diphosphate => PPi + H+ + pendp in the cytosol. geranylgeranyl-diphosphate:isopentenyl-diphosphate transtransferase (EC 2.5.1.81), encoded by BGDBBA_07765.
Subsystem: ophiobolin F biosynthesis

- Pyruvate + Acetaldehyde <=> 4-Hydroxy-2-oxovalerate in the cytosol. 4-hydroxy-2-oxopentanoate pyruvate-lyase (acetaldehyde-forming) (EC 4.1.3.39), encoded by BGDBBA_04370.
- 2-Oxoglutarate + L-Phenylalanine <=> L-Glutamate + Phenylpyruvate in the cytosol. L-Phenylalanine:2-oxoglutarate aminotransferase (EC 2.6.1.1, 2.6.1.5, 2.6.1.57), encoded by BGDBBA_01395 or BGDBBA_01395 or BGDBBA_07965.
Subsystem: Phenylalanine metabolism

- 3-phosphoadenylylsulfate + trdrd => Adenosine 3-5-bisphosphate + H+ + Sulfite + trdox in the cytosol. adenosine 3',5'-bisphosphate,sulfite:oxidized-thioredoxin oxidoreductase (3'-phosphoadenosine-5'-phosphosulfate -forming) (EC 1.8.4.8), encoded by BGDBBA_09050 or BGDBBA_13055.
Subsystem: Sulfur metabolism

- ATP + CoA + ocdca => PPi + AMP + H+ + strcoa in the cytosol. acyl-coenzyme A ligase (EC 6.2.1.3), encoded by BGDBBA_00140 or BGDBBA_02505 or BGDBBA_07685 or BGDBBA_12440.
- ATP + CoA + Myristic acid => PPi + AMP + H+ + Myristoyl-CoA in the cytosol. acyl-coenzyme A ligase (EC 6.2.1.3), encoded by BGDBBA_00140 or BGDBBA_02505 or BGDBBA_07685 or BGDBBA_12440.
Subsystem: long-chain fatty acid activation

- ATP + Decanoate + ACP => PPi + AMP + H+ + Decanoyl-ACP in the cytosol. acyl-[acyl-carrier-protein] synthetase  (n-C10:0) (EC 6.2.1.20), encoded by BGDBBA_00135 or BGDBBA_00695 or BGDBBA_07680 or BGDBBA_12435.
Subsystem: 9-decynoate biosynthesis

- ATP + Sedoheptulose7-phosphate => ADP + H+ + Sedoheptulose 1,7-bisphosphate in the cytosol. ATP:Sedoheptulose 7-phosphate 1-phosphotransferase (EC 2.7.1.11), encoded by BGDBBA_03710 or BGDBBA_11685.
Subsystem: sedoheptulose bisphosphate bypass

- Glyceraldehyde3-phosphate => Phosphate + enolaldehyde in the cytosol. RXN-8075, encoded by BGDBBA_08750.
Subsystem: lactate biosynthesis (archaea)

- 1-deoxy-D-xylulose5-phosphate + Iminoglycine + C-terminal Gly-NH-CH(2)-C(O)SH residue => 2 H2O + H+ + (2R,5Z)-4-methyl-5-[2-(phosphonatooxy)ethylidene]-2,5-dihydro-1,3-thiazole-2-carboxylate + C-terminal Gly-Gly residue in the cytosol. thiazole synthase (EC 2.8.1.10), encoded by BGDBBA_01615.
- ATP + C-terminal Gly-Gly residue => PPi + Adenylated-ThiS-Proteins in the cytosol. ATP:[ThiS] adenylyltransferase (EC 2.7.7.73, 2.7.7.M15), encoded by BGDBBA_01625.
Subsystem: thiazole biosynthesis II (aerobic bacteria)

- NADP + (2R)-2,3-dihydroxy-3-methylbutanoate <=> NADPH + H+ + (2S)-2-hydroxy-2-methyl-3-oxobutanoate in the cytosol. (R)-2,3-Dihydroxy-3-methylbutanoate:NADP+ oxidoreductase (isomerizing) (EC 1.1.1.86), encoded by BGDBBA_09485 or BGDBBA_09485.
Subsystem: superpathway of branched chain amino acid biosynthesis

- ADP [cytosol] + Phosphate [cytosol] + 4 H+ [extracellular] <=> H2O [cytosol] + ATP [cytosol] + 3 H+ [cytosol]. F(1)-ATPase (EC 3.6.3.14, 7.1.2.2), encoded by BGDBBA_06040 or BGDBBA_06030 or BGDBBA_06025 or BGDBBA_06035 or BGDBBA_06050 or BGDBBA_06045 or BGDBBA_06055 or BGDBBA_06060.
Subsystem: ATP biosynthesis

- 2 H+ + 4-Amino-2-methyl-5-diphosphomethylpyrimidine + (2R,5Z)-4-methyl-5-[2-(phosphonatooxy)ethylidene]-2,5-dihydro-1,3-thiazole-2-carboxylate => CO2 + PPi + Thiamine phosphate in the cytosol. thiamin phosphate synthase (EC 2.5.1.3), encoded by BGDBBA_09680.
Subsystem: thiamine diphosphate biosynthesis I (E. coli)

- NADPH + S-Adenosyl-L-methionine + L-Tyrosine => NADP + L-Methionine + p-Cresol + 5'-Deoxyadenosine + Iminoglycine in the cytosol. [c0] (EC 4.1.99.19), encoded by BGDBBA_01610.
- C15812 + Adenylated-ThiS-Proteins + 2 Reducedferredoxin => AMP + Sulfur-Carrier-Proteins-ThiI + C-terminal Gly-NH-CH(2)-C(O)SH residue + 2 Oxidizedferredoxin in the cytosol. [c0], encoded by BGDBBA_07220.
Subsystem: thiazole biosynthesis I (facultative anaerobic bacteria)

- H2O + 1-Hydroxy-2-methyl-2-butenyl 4-diphosphate + Oxidized-flavodoxins <=> 2 H+ + 2-C-methyl-D-erythritol2-4-cyclodiphosphate + Reduced-flavodoxins in the cytosol. [c0] (EC 1.17.7.3), encoded by BGDBBA_08150.
Subsystem: methylerythritol phosphate pathway I

- H2O + NAD + Glyceraldehyde3-phosphate => NADH + 2 H+ + 3-Phosphoglycerate in the cytosol. RXN-3443 (EC 1.2.1.3), encoded by BGDBBA_08390.
Subsystem: Entner-Doudoroff pathway III (semi-phosphorylative)

- NADP + Red-Thioredoxin <=> NADPH + H+ + Ox-Thioredoxin in the cytosol. NADPH-thioredoxin reductase (EC 1.8.1.9), encoded by BGDBBA_04775.
Subsystem: thioredoxin pathway

- Phosphate + Maltotetraose <=> Glucose-1-phosphate + Amylotriose in the cytosol. maltodextrin phosphorylase (EC 2.4.1.1), encoded by BGDBBA_02155 or BGDBBA_05320.
Subsystem: glycogen degradation I

- L-Cysteine + Sulfur-Carrier-Proteins-ThiI => L-Alanine + C15812 in the cytosol. cysteine:[ThiI sulfur-carrier protein]-L-cysteine sulfurtransferase desulfurase, encoded by BGDBBA_04840 and (BGDBBA_04840 or BGDBBA_08720).
Subsystem: thiazole component of thiamine diphosphate biosynthesis I

- 4-(beta-D-ribofuranosyl)-N-succinylaminobenzene 5'-phosphate <=> Fumarate + (1S)-1-(4-aminophenyl)-1,4-anhydro-5-O-phosphonato-D-ribitol in the cytosol. [c0] (EC 4.3.2.-), encoded by BGDBBA_11235.
Subsystem: tetrahydromethanopterin biosynthesis

- H2O + 3-Methyl-2-oxobutanoate + 5,10-Methylenetetrahydromethanopterin <=> 2-Dehydropantoate + H4MPT in the cytosol. [c0] (EC 2.1.2.11), encoded by BGDBBA_10375.
Subsystem: phosphopantothenate biosynthesis III (archaebacteria)

- 2-Amino-3-carboxymuconate semialdehyde => H2O + Quinolinate in the cytosol. rxn02989, no gene assigned.
Subsystem: Tryptophan metabolism

- H+ + L-2-Amino-acetoacetate => CO2 + Aminoacetone in the cytosol. L-2-amino-3-oxobutanoate decarboxylation (spontaneous), no gene assigned.
Subsystem: aminopropanol phosphate biosynthesis II

- H2O2 + 2-Oxo-6-aminocaproate => H2O + CO2 + 5-Aminopentanoate in the cytosol. RXN-8243, no gene assigned.
Subsystem: L-lysine degradation VII

- Sulfoacetaldehyde + L-Cysteine => 2-(sulfomethyl)thiazolidine-4-carboxylic acid + H2O in the cytosol. sulfomethyl thiazolidine synthase, no gene assigned.
- sulfoethylcysteine + H2O => NH3 + Pyruvate + CoM in the cytosol. coenzyme M synthase, no gene assigned.
Subsystem: coenzyme M biosynthesis I

- H+ + L-Tyrosine => Tyramine + CO2 in the cytosol. L-tyrosine carboxy-lyase (tyramine-forming) (EC 4.1.1.25, 4.1.1.28), no gene assigned.
Subsystem: Tyrosine metabolism

- Inositol 3-phosphate + 5'-O-[({[(2S)-2,3-bis{[(3R,7R,11R)-3,7,11,15-tetramethylhexadecyl]oxy}propoxy]phosphinato}oxy)phosphinato]cytidine => CMP + H+ + (2S)-2,3-bis{[(3R,7R,11R)-3,7,11,15-tetramethylhexadecyl]oxy}propyl (1S,2R,3S,4S,5R,6R)-2,3,4,6-tetrahydroxy-5-(phosphonatooxy)cyclohexyl phosphate in the cytosol. rxn44994_c0 (EC 2.7.8.39), no gene assigned.
- H2O + (2S)-2,3-bis{[(3R,7R,11R)-3,7,11,15-tetramethylhexadecyl]oxy}propyl (1S,2R,3S,4S,5R,6R)-2,3,4,6-tetrahydroxy-5-(phosphonatooxy)cyclohexyl phosphate => Phosphate + 2,3-O-diphytanyl-sn-glycero-1-phospho-myo-inositol in the cytosol. rxn47256_c0, no gene assigned.
Subsystem: archaetidylinositol biosynthesis